# De Novo Triacylglycerol Biosynthesis TG(20:0/a-13:0/a-25:0) (SMP0105580, PW106621)

Organism: Rattus norvegicus
Category: Metabolic

## Description
A triglyceride (TG, triacylglycerol, TAG, or triacylglyceride) is an ester derived from glycerol and three fatty acids. Triglycerides are the main constituents of body fat in humans and other animals, as well as vegetable fat. They are also present in the blood to enable the bidirectional transference of adipose fat and blood glucose from the liver, and are a major component of human skin oils (Wikipedia). De novo biosynthesis of triglycerides is also known as the phosphatidic acid pathway, and it is mainly associated with the liver and adipose tissue. All membrane-localized enzymes are coloured dark green in the image. First, dihydroxyacetone phosphate (or glycerone phosphate) from glycolysis is used by the cytosolic enzyme glycerol-3-phosphate dehydrogenase [NAD(+)] to synthesize sn-glycerol 3-phosphate. Second, the mitochondrial outer membrane enzyme glycerol-3-phosphate acyltransferase esterifies an acyl-group to the sn-1 position of sn-glycerol 3-phosphate to form 1-acyl-sn-glycerol 3-phosphate (lysophosphatidic acid or LPA). The next three steps are localized to the endoplasmic reticulum membrane. The enzyme 1-acyl-sn-glycerol-3-phosphate acyltransferase converts LPA into phosphatidic acid (1,2-diacyl-sn-glycerol 3-phosphate) by esterifying an acyl-group to the sn-2 position of the glycerol backbone. Next, magnesium-dependent phosphatidate phosphatase catalyzes the conversion of phosphatidic acid into diacylglycerol. Last, the enzyme diacylglycerol O-acyltransferase synthesizes triacylglycerol from diacylglycerol and a fatty acyl-CoA.

## Proteins
Glycerol-3-phosphate dehydrogenase [NAD(+)] (Gpd1l, D3ZAP9); Glycerol-3-phosphate acyltransferase 2, mitochondrial (Gpat2, D3ZI76); 1-acylglycerol-3-phosphate O-acyltransferase 1; Lipin 2; Diacylglycerol O-acyltransferase 1 (Dgat1, Q9ERM3)

## Metabolites
Anteisopentacosanoyl-CoA; Anteisotridecanoyl-CoA; Coenzyme A; DG(20:0/a-13:0/0:0); Dihydroxyacetone phosphate; Eicosanoyl-CoA; Glycerol 3-phosphate; Hydrogen Ion; LPA(20:0/0:0); NAD; NADH; PA(20:0/a-13:0); Phosphate; TG(20:0/a-13:0/a-25:0); Water

## Steps
1. NADH + Dihydroxyacetone phosphate + Hydrogen Ion => NAD + Glycerol 3-phosphate; catalysed by Glycerol-3-phosphate dehydrogenase [NAD(+)], cytoplasmic (Gpd1l)
2. Eicosanoyl-CoA + Glycerol 3-phosphate => Coenzyme A + LPA(20:0/0:0); catalysed by Glycerol-3-phosphate acyltransferase 2, mitochondrial (Gpat2)
3. Transport: LPA(20:0/0:0) [Mitochondrial Outer Membrane] => LPA(20:0/0:0) [Endoplasmic Reticulum Membrane]
4. Anteisotridecanoyl-CoA + LPA(20:0/0:0) => Coenzyme A + PA(20:0/a-13:0); catalysed by 1-acylglycerol-3-phosphate O-acyltransferase 1
5. PA(20:0/a-13:0) + Water => Phosphate + DG(20:0/a-13:0/0:0); catalysed by Lipin 2
6. Anteisopentacosanoyl-CoA + DG(20:0/a-13:0/0:0) => Coenzyme A + TG(20:0/a-13:0/a-25:0); catalysed by Diacylglycerol O-acyltransferase (Dgat1)

## Linked pathways
Glycolysis via Dihydroxyacetone phosphate